Lactobacillus reuteri strain LTH5448 (Tjmoutinho/Lactobacillus): Butanoate metabolism
Organism: Limosilactobacillus reuteri
4 reactions and 3 genes.
The model file names no subsystems; reactions are grouped by the subsystem or pathway that their identifiers have in BiGG, VMH, KEGG or MetaCyc, so a group may be only a fragment of its pathway.

1. (R,R)-Butane-2,3-diol:NAD+ oxidoreductase, EC 1.1.1.4
   NAD + BDOH <-> NADH + H+ + ACTN  (cytosol)
   Genes: 1598__SBML_DOT]SBML_DOT__peg_._1493

2. (R)-Acetoin racemase, EC 5.1.2.4
   ACTN <-> (S)-Acetoin  (cytosol)
   Genes: 1598__SBML_DOT]SBML_DOT__peg_._1255

3. Acetoin:NAD+ oxidoreductase, EC 1.1.1.-, 1.1.1.304, 1.1.1.5
   NAD + ACTN <-> NADH + H+ + DTYL  (cytosol)
   Genes: 1598__SBML_DOT]SBML_DOT__peg_._1493

4. Acetoacetate:CoA ligase (AMP-forming), EC 6.2.1.16
   ATP + CoA + Acetoacetate -> PPi + AMP + H+ + Acetoacetyl-CoA  (cytosol)
   Genes: 1598__SBML_DOT]SBML_DOT__peg_._1687

Genes: 1598__SBML_DOT]SBML_DOT__peg_._1493, 1598__SBML_DOT]SBML_DOT__peg_._1255, 1598__SBML_DOT]SBML_DOT__peg_._1687